A KEGG organism pathway
Organism: Thiopseudomonas alkaliphila (Prokaryotes > Bacteria > other Gammaproteobacteria > Thiopseudomonas) (part 4 of 7)
Genes are placed on KEGG's reference pathway by orthology. The organism may not use every step.

Reaction sequence 51:
Step 26: Crotonoyl-CoA <=> (S)-3-Hydroxybutanoyl-CoA. (S)-3-Hydroxybutanoyl-CoA <=> Crotonoyl-CoA + H2O (R03026, EC 4.2.1.17). Catalysed by 3-hydroxyacyl-CoA dehydrogenase / enoyl-CoA hydratase / 3-hydroxybutyryl-CoA epimerase / enoyl-CoA isomerase: fadB.
Step 27: (S)-3-Hydroxybutanoyl-CoA <=> Acetoacetyl-CoA. (S)-3-Hydroxybutanoyl-CoA + NAD+ <=> Acetoacetyl-CoA + NADH + H+ (R01975, EC 1.1.1.35). Catalysed by 3-hydroxyacyl-CoA dehydrogenase / enoyl-CoA hydratase / 3-hydroxybutyryl-CoA epimerase / enoyl-CoA isomerase: fadB.
Step 28: Acetoacetyl-CoA <=> Acetyl-CoA. 2 Acetyl-CoA <=> CoA + Acetoacetyl-CoA (R00238, EC 2.3.1.16, 2.3.1.9). Catalysed by acetyl-CoA C-acetyltransferase: AKN87_05525, AKN87_05870, AKN87_10570; acetyl-CoA acyltransferase: fadA.

Reaction sequence 52 (genes listed for only part of it):
Step 1: GTP <=> Formamidopyrimidine nucleoside triphosphate. Reaction R00428 (AKN87_10485, AKN87_09345), as in step 1 of reaction sequence 15.
Step 2: Formamidopyrimidine nucleoside triphosphate <=> 2,5-Diaminopyrimidine nucleoside triphosphate. Reaction R05046 (AKN87_10485, AKN87_09345), as in step 2 of reaction sequence 15.
Step 3: 2,5-Diaminopyrimidine nucleoside triphosphate <=> 2,5-Diamino-6-(5'-triphosphoryl-3',4'-trihydroxy-2'-oxopentyl)-amino-4-oxopyrimidine. Reaction R05048 (AKN87_10485, AKN87_09345), as in step 3 of reaction sequence 15.
Step 4: 2,5-Diamino-6-(5'-triphosphoryl-3',4'-trihydroxy-2'-oxopentyl)-amino-4-oxopyrimidine <=> 7,8-Dihydroneopterin 3'-triphosphate. Reaction R04639 (AKN87_10485, AKN87_09345), as in step 4 of reaction sequence 15.
Step 5: 7,8-Dihydroneopterin 3'-triphosphate <=> Dihydroneopterin phosphate. Reaction R04638. No gene is listed for this step.
Step 6: Dihydroneopterin phosphate <=> 7,8-Dihydroneopterin. Reaction R04621. No gene is listed for this step.
Step 7: 7,8-Dihydroneopterin <=> 6-(Hydroxymethyl)-7,8-dihydropterin. 7,8-Dihydroneopterin <=> Glycolaldehyde + 6-(Hydroxymethyl)-7,8-dihydropterin (R03504, EC 4.1.2.25). Catalysed by 7,8-dihydroneopterin aldolase/epimerase/oxygenase: AKN87_10360.
Step 8: 6-(Hydroxymethyl)-7,8-dihydropterin <=> 6-Hydroxymethyl-7,8-dihydropterin diphosphate. ATP + 6-(Hydroxymethyl)-7,8-dihydropterin <=> AMP + 6-Hydroxymethyl-7,8-dihydropterin diphosphate (R03503, EC 2.7.6.3). Catalysed by 2-amino-4-hydroxy-6-hydroxymethyldihydropteridine diphosphokinase: AKN87_05845, AKN87_10365.
Step 9: From the product of step 7: 6-(Hydroxymethyl)-7,8-dihydropterin <=> Dihydropteroate. 6-(Hydroxymethyl)-7,8-dihydropterin + 4-Aminobenzoate <=> Dihydropteroate + H2O (R03066, EC 2.5.1.15). Catalysed by dihydropteroate synthase: folP (AKN87_11595).
Step 10: From the product of step 8: 6-Hydroxymethyl-7,8-dihydropterin diphosphate <=> Dihydropteroate. 6-Hydroxymethyl-7,8-dihydropterin diphosphate + 4-Aminobenzoate <=> Diphosphate + Dihydropteroate (R03067, EC 2.5.1.15). Catalysed by dihydropteroate synthase: folP.
Step 11: Dihydropteroate <=> Dihydrofolate. ATP + Dihydropteroate + L-Glutamate <=> ADP + Orthophosphate + Dihydrofolate (R02237, EC 6.3.2.12, 6.3.2.17). Catalysed by dihydrofolate synthase / folylpolyglutamate synthase: AKN87_12025.
Step 12: Dihydrofolate <=> Tetrahydrofolate. Tetrahydrofolate + NAD+ <=> Dihydrofolate + NADH + H+ (R00936, EC 1.5.1.3). Catalysed by dihydrofolate reductase: AKN87_07645. Alternatively: Tetrahydrofolate + NADP+ <=> Dihydrofolate + NADPH + H+ (R00939, EC 1.5.1.3). Catalysed by dihydrofolate reductase: AKN87_07645.

Reaction sequence 53 (genes listed for only part of it):
Step 1: beta-D-Glucose 6-phosphate <=> D-Glucono-1,5-lactone 6-phosphate. Reaction R02736 (AKN87_10700), as in step 1 of reaction sequence 34. Alternatively: beta-D-Glucose 6-phosphate + NAD+ <=> D-Glucono-1,5-lactone 6-phosphate + NADH + H+ (R10907, EC 1.1.1.363). Catalysed by glucose-6-phosphate 1-dehydrogenase: AKN87_10700.
Step 2: D-Glucono-1,5-lactone 6-phosphate <=> 6-Phospho-D-gluconate. Reaction R02035 (AKN87_01405), as in step 2 of reaction sequence 34.
Step 3: 6-Phospho-D-gluconate <=> D-Ribulose 5-phosphate. Reaction R01528 or R10221. No gene is listed for this step.
Step 4: D-Ribulose 5-phosphate <=> D-Xylulose 5-phosphate. Reaction R01529 (AKN87_06505), as in step 4 of reaction sequence 28.
Step 5: From the product of step 3: D-Ribulose 5-phosphate <=> D-Ribose 5-phosphate. Reaction R01056 (AKN87_08495), as in step 5 of reaction sequence 28.
Step 6: D-Ribose 5-phosphate + D-Xylulose 5-phosphate <=> Sedoheptulose 7-phosphate + D-Glyceraldehyde 3-phosphate. Reaction R01641 (AKN87_08160), as in step 3 of reaction sequence 28.
Step 7: Sedoheptulose 7-phosphate + D-Glyceraldehyde 3-phosphate <=> D-Erythrose 4-phosphate + D-Fructose 6-phosphate. Reaction R08575 (AKN87_02520), as in step 2 of reaction sequence 28.
Step 8: D-Erythrose 4-phosphate + D-Xylulose 5-phosphate <=> D-Fructose 6-phosphate + D-Glyceraldehyde 3-phosphate. Reaction R01067 (AKN87_08160), as in step 1 of reaction sequence 28.
Step 9: D-Fructose 6-phosphate <=> alpha-D-Glucose 6-phosphate. alpha-D-Glucose 6-phosphate <=> D-Fructose 6-phosphate (R13199, EC 5.3.1.9). Catalysed by glucose-6-phosphate isomerase: AKN87_05865.
Step 10: alpha-D-Glucose 6-phosphate <=> beta-D-Glucose 6-phosphate (R02739, EC 5.1.3.15, 5.3.1.9). Catalysed by glucose-6-phosphate 1-epimerase: AKN87_10190; glucose-6-phosphate isomerase: AKN87_05865.

Reaction sequence 54 (genes listed for only part of it):
Step 1: Pyruvate <=> (S)-2-Acetolactate. (S)-2-Acetolactate + CO2 <=> 2 Pyruvate (R00226, EC 2.2.1.6). Catalysed by acetolactate synthase I/II/III large subunit: AKN87_11950; acetolactate synthase I/III small subunit: ilvH (AKN87_11955).
Step 2: (S)-2-Acetolactate <=> 3-Hydroxy-3-methyl-2-oxobutanoic acid (R05071, EC 1.1.1.86). Catalysed by ketol-acid reductoisomerase: AKN87_11960.
Step 3: 3-Hydroxy-3-methyl-2-oxobutanoic acid => (R)-2,3-Dihydroxy-3-methylbutanoate. (R)-2,3-Dihydroxy-3-methylbutanoate + NADP+ <=> 3-Hydroxy-3-methyl-2-oxobutanoic acid + NADPH + H+ (R04440, EC 1.1.1.86). Catalysed by ketol-acid reductoisomerase: AKN87_11960.
  Alternative to steps 2-3: (S)-2-Acetolactate => (R)-2,3-Dihydroxy-3-methylbutanoate. (R)-2,3-Dihydroxy-3-methylbutanoate + NADP+ <=> (S)-2-Acetolactate + NADPH + H+ (R04439, EC 1.1.1.86). Catalysed by ketol-acid reductoisomerase: AKN87_11960.
Step 4: (R)-2,3-Dihydroxy-3-methylbutanoate <=> 3-Methyl-2-oxobutanoic acid. (R)-2,3-Dihydroxy-3-methylbutanoate <=> 3-Methyl-2-oxobutanoic acid + H2O (R04441, EC 4.2.1.9). Catalysed by dihydroxy-acid dehydratase: AKN87_08585.
Step 5: 3-Methyl-2-oxobutanoic acid <=> L-Valine. Reaction R01214. No gene is listed for this step.
Step 6: New starting compound: 2-Oxobutanoate <=> (S)-2-Aceto-2-hydroxybutanoate. Pyruvate + 2-Oxobutanoate <=> (S)-2-Aceto-2-hydroxybutanoate + CO2 (R08648, EC 2.2.1.6). Catalysed by acetolactate synthase I/II/III large subunit: AKN87_11950; acetolactate synthase I/III small subunit: ilvH.
Step 7: (S)-2-Aceto-2-hydroxybutanoate <=> (R)-3-Hydroxy-3-methyl-2-oxopentanoate (R05069, EC 1.1.1.86). Catalysed by ketol-acid reductoisomerase: AKN87_11960.
Step 8: (R)-3-Hydroxy-3-methyl-2-oxopentanoate => (R)-2,3-Dihydroxy-3-methylpentanoate. (R)-2,3-Dihydroxy-3-methylpentanoate + NADP+ <=> (R)-3-Hydroxy-3-methyl-2-oxopentanoate + NADPH + H+ (R05068, EC 1.1.1.86). Catalysed by ketol-acid reductoisomerase: AKN87_11960.
Step 9: (R)-2,3-Dihydroxy-3-methylpentanoate <=> (S)-3-Methyl-2-oxopentanoic acid. (R)-2,3-Dihydroxy-3-methylpentanoate <=> (S)-3-Methyl-2-oxopentanoic acid + H2O (R05070, EC 4.2.1.9). Catalysed by dihydroxy-acid dehydratase: AKN87_08585.
Step 10: (S)-3-Methyl-2-oxopentanoic acid <=> L-Isoleucine. Reaction R02199. No gene is listed for this step.

Reaction sequence 55 (genes listed for only part of it):
Step 1: UDP-N-acetyl-alpha-D-glucosamine <=> UDP-3-O-(3-hydroxytetradecanoyl)-N-acetylglucosamine. (3R)-3-Hydroxytetradecanoyl-[acyl-carrier protein] + UDP-N-acetyl-alpha-D-glucosamine <=> Acyl-carrier protein + UDP-3-O-(3-hydroxytetradecanoyl)-N-acetylglucosamine (R04567, EC 2.3.1.129). Catalysed by UDP-N-acetylglucosamine acyltransferase: AKN87_04005.
Step 2: UDP-3-O-(3-hydroxytetradecanoyl)-N-acetylglucosamine <=> UDP-3-O-(3-hydroxytetradecanoyl)-D-glucosamine. UDP-3-O-(3-hydroxytetradecanoyl)-N-acetylglucosamine + H2O <=> UDP-3-O-(3-hydroxytetradecanoyl)-D-glucosamine + Acetate (R04587, EC 3.5.1.108). Catalysed by UDP-3-O-[3-hydroxymyristoyl] N-acetylglucosamine deacetylase: AKN87_00375.
Step 3: UDP-3-O-(3-hydroxytetradecanoyl)-D-glucosamine <=> UDP-2,3-bis(3-hydroxytetradecanoyl)glucosamine. UDP-3-O-(3-hydroxytetradecanoyl)-D-glucosamine + (3R)-3-Hydroxytetradecanoyl-[acyl-carrier protein] <=> UDP-2,3-bis(3-hydroxytetradecanoyl)glucosamine + Acyl-carrier protein (R04550, EC 2.3.1.191). Catalysed by UDP-3-O-[3-hydroxymyristoyl] glucosamine N-acyltransferase: AKN87_04015.
Step 4: UDP-2,3-bis(3-hydroxytetradecanoyl)glucosamine <=> Lipid X. UDP-2,3-bis(3-hydroxytetradecanoyl)glucosamine + H2O <=> UMP + Lipid X (R04549, EC 3.6.1.54). Catalysed by UDP-2,3-diacylglucosamine hydrolase: AKN87_03605.
Step 5: UDP-2,3-bis(3-hydroxytetradecanoyl)glucosamine + Lipid X <=> Lipid A disaccharide. UDP-2,3-bis(3-hydroxytetradecanoyl)glucosamine + Lipid X <=> UDP + Lipid A disaccharide (R04606, EC 2.4.1.182). Catalysed by lipid-A-disaccharide synthase: AKN87_04000.
Step 6: Lipid A disaccharide <=> 2,3,2'3'-Tetrakis(3-hydroxytetradecanoyl)-D-glucosaminyl-1,6-beta-D-glucosamine 1,4'-bisphosphate. ATP + Lipid A disaccharide <=> ADP + 2,3,2'3'-Tetrakis(3-hydroxytetradecanoyl)-D-glucosaminyl-1,6-beta-D-glucosamine 1,4'-bisphosphate (R04657, EC 2.7.1.130). Catalysed by tetraacyldisaccharide 4'-kinase: AKN87_04255.
Step 7: 2,3,2'3'-Tetrakis(3-hydroxytetradecanoyl)-D-glucosaminyl-1,6-beta-D-glucosamine 1,4'-bisphosphate <=> 3-Deoxy-D-manno-octulosonyl-lipid IV(A). 2,3,2'3'-Tetrakis(3-hydroxytetradecanoyl)-D-glucosaminyl-1,6-beta-D-glucosamine 1,4'-bisphosphate + CMP-3-deoxy-D-manno-octulosonate <=> 3-Deoxy-D-manno-octulosonyl-lipid IV(A) + CMP (R04658, EC 2.4.99.12). Catalysed by 3-deoxy-D-manno-octulosonic-acid transferase: AKN87_09710.
Step 8: 3-Deoxy-D-manno-octulosonyl-lipid IV(A) <=> KDO2-lipid IVA. 3-Deoxy-D-manno-octulosonyl-lipid IV(A) + CMP-3-deoxy-D-manno-octulosonate <=> KDO2-lipid IVA + CMP (R05074, EC 2.4.99.13). Catalysed by 3-deoxy-D-manno-octulosonic-acid transferase: AKN87_09710.
Step 9: KDO2-lipid IVA <=> Lauroyl-KDO2-lipid IV(A). Dodecanoyl-[acyl-carrier protein] + KDO2-lipid IVA <=> Lauroyl-KDO2-lipid IV(A) + Acyl-carrier protein (R05146, EC 2.3.1.241). Catalysed by Kdo2-lipid IVA lauroyltransferase/acyltransferase: AKN87_06675, AKN87_11020.
Step 10: Lauroyl-KDO2-lipid IV(A) <=> KDO2-lipid A. Reaction R05075. No gene is listed for this step.

Reaction sequence 56 (genes listed for only part of it):
Step 1: L-Leucine <=> 4-Methyl-2-oxopentanoate. Reaction R01090. No gene is listed for this step.
Step 2: 4-Methyl-2-oxopentanoate + Enzyme N6-(lipoyl)lysine => [Dihydrolipoyllysine-residue (2-methylpropanoyl)transferase] S-(3-methylbutanoyl)dihydrolipoyllysine. 4-Methyl-2-oxopentanoate + Thiamin diphosphate <=> 3-Methyl-1-hydroxybutyl-ThPP + CO2 (R07601, EC 1.2.4.4). Catalysed by 2-oxoisovalerate dehydrogenase E1 component subunit alpha: AKN87_10650; 2-oxoisovalerate dehydrogenase E1 component subunit beta: AKN87_10645. Then: 3-Methyl-1-hydroxybutyl-ThPP + Enzyme N6-(lipoyl)lysine <=> [Dihydrolipoyllysine-residue (2-methylpropanoyl)transferase] S-(3-methylbutanoyl)dihydrolipoyllysine + Thiamin diphosphate (R07602, EC 1.2.4.4). Catalysed by 2-oxoisovalerate dehydrogenase E1 component subunit alpha: AKN87_10650; 2-oxoisovalerate dehydrogenase E1 component subunit beta: AKN87_10645.
Step 3: [Dihydrolipoyllysine-residue (2-methylpropanoyl)transferase] S-(3-methylbutanoyl)dihydrolipoyllysine <=> 3-Methylbutanoyl-CoA + Enzyme N6-(dihydrolipoyl)lysine. 3-Methylbutanoyl-CoA + Enzyme N6-(dihydrolipoyl)lysine <=> CoA + [Dihydrolipoyllysine-residue (2-methylpropanoyl)transferase] S-(3-methylbutanoyl)dihydrolipoyllysine (R04097, EC 2.3.1.168). Catalysed by 2-oxoisovalerate dehydrogenase E2 component (dihydrolipoyl transacylase): AKN87_10640.
Step 4: Enzyme N6-(dihydrolipoyl)lysine <=> Enzyme N6-(lipoyl)lysine. Reaction R07618 (AKN87_02570, AKN87_04720), as in step 6 of reaction sequence 2.
Step 5: From the product of step 3: 3-Methylbutanoyl-CoA <=> 3-Methylcrotonyl-CoA. 3-Methylbutanoyl-CoA + FAD <=> 3-Methylcrotonyl-CoA + FADH2 (R04095, EC 1.3.8.4). Catalysed by isovaleryl-CoA dehydrogenase: AKN87_04650.
Step 6: 3-Methylcrotonyl-CoA <=> 3-Methylglutaconyl-CoA. ATP + 3-Methylcrotonyl-CoA + HCO3- <=> ADP + Orthophosphate + 3-Methylglutaconyl-CoA (R04138, EC 6.4.1.4). Catalysed by 3-methylcrotonyl-CoA carboxylase alpha subunit: AKN87_04665; 3-methylcrotonyl-CoA carboxylase beta subunit: AKN87_04655.
Step 7: 3-Methylglutaconyl-CoA <=> (S)-3-Hydroxy-3-methylglutaryl-CoA. (S)-3-Hydroxy-3-methylglutaryl-CoA <=> 3-Methylglutaconyl-CoA + H2O (R02085, EC 4.2.1.18). Catalysed by methylglutaconyl-CoA hydratase: AKN87_04660.
Step 8: (S)-3-Hydroxy-3-methylglutaryl-CoA <=> Acetoacetate. (S)-3-Hydroxy-3-methylglutaryl-CoA <=> Acetyl-CoA + Acetoacetate (R01360, EC 4.1.3.4). Catalysed by hydroxymethylglutaryl-CoA lyase: AKN87_04670.

Reaction sequence 57 (genes listed for only part of it):
Step 1: L-Aspartate <=> 4-Phospho-L-aspartate. Reaction R00480 (AKN87_04315), as in step 1 of reaction sequence 17.
Step 2: 4-Phospho-L-aspartate <=> L-Aspartate 4-semialdehyde. Reaction R02291 (AKN87_02295), as in step 2 of reaction sequence 17.
Step 3: L-Aspartate 4-semialdehyde <=> (2S,4S)-4-Hydroxy-2,3,4,5-tetrahydrodipicolinate. Reaction R10147 (AKN87_04455), as in step 3 of reaction sequence 17.
Step 4: (2S,4S)-4-Hydroxy-2,3,4,5-tetrahydrodipicolinate <=> 2,3,4,5-Tetrahydrodipicolinate. Reaction R04198 (AKN87_11550), as in step 4 of reaction sequence 17. Alternatively: Reaction R04199 (AKN87_11550), as in step 4 of reaction sequence 17.
Step 5: 2,3,4,5-Tetrahydrodipicolinate <=> N-Succinyl-2-L-amino-6-oxoheptanedioate. Succinyl-CoA + 2,3,4,5-Tetrahydrodipicolinate + H2O <=> CoA + N-Succinyl-2-L-amino-6-oxoheptanedioate (R04365, EC 2.3.1.117). Catalysed by 2,3,4,5-tetrahydropyridine-2,6-dicarboxylate N-succinyltransferase: AKN87_04085.
Step 6: N-Succinyl-2-L-amino-6-oxoheptanedioate <=> N-Succinyl-LL-2,6-diaminoheptanedioate. N-Succinyl-LL-2,6-diaminoheptanedioate + 2-Oxoglutarate <=> N-Succinyl-2-L-amino-6-oxoheptanedioate + L-Glutamate (R04475, EC 2.6.1.17). Catalysed by acetylornithine/N-succinyldiaminopimelate aminotransferase: AKN87_09280.
Step 7: N-Succinyl-LL-2,6-diaminoheptanedioate <=> LL-2,6-Diaminoheptanedioate. Reaction R02734. No gene is listed for this step.
Step 8: LL-2,6-Diaminoheptanedioate <=> meso-2,6-Diaminoheptanedioate. Reaction R02735. No gene is listed for this step.
Step 9: meso-2,6-Diaminoheptanedioate <=> L-Lysine. Reaction R00451 (AKN87_05810), as in step 7 of reaction sequence 17.

Reaction sequence 58 (genes listed for only part of it):
Step 1: L-Aspartate <=> 4-Phospho-L-aspartate. Reaction R00480 (AKN87_04315), as in step 1 of reaction sequence 17.
Step 2: 4-Phospho-L-aspartate <=> L-Aspartate 4-semialdehyde. Reaction R02291 (AKN87_02295), as in step 2 of reaction sequence 17.
Step 3: L-Aspartate 4-semialdehyde <=> L-Homoserine. Reaction R01773 (AKN87_04120), as in step 3 of reaction sequence 22. Alternatively: Reaction R01775 (AKN87_04120), as in step 3 of reaction sequence 22.
Step 4: L-Homoserine <=> O-Succinyl-L-homoserine. Succinyl-CoA + L-Homoserine <=> CoA + O-Succinyl-L-homoserine (R01777, EC 2.3.1.46). Catalysed by homoserine O-acetyltransferase/O-succinyltransferase: metX (AKN87_09500).
Step 5: O-Succinyl-L-homoserine <=> L-Cystathionine. Reaction R03260. No gene is listed for this step.
Step 6: From the product of step 3: L-Homoserine <=> O-Phospho-L-homoserine. Reaction R01771 (thrH), as in step 4 of reaction sequence 22.
Step 7: O-Phospho-L-homoserine <=> L-Cystathionine. Reaction R13363. No gene is listed for this step.
Step 8: L-Cystathionine <=> L-Homocysteine. Reaction R01286. No gene is listed for this step.
Step 9: L-Homocysteine <=> L-Methionine. 5-Methyltetrahydrofolate + L-Homocysteine <=> Tetrahydrofolate + L-Methionine (R00946, EC 2.1.1.13). Catalysed by 5-methyltetrahydrofolate--homocysteine methyltransferase: AKN87_02405. Alternatively: 5-Methyltetrahydropteroyltri-L-glutamate + L-Homocysteine <=> Tetrahydropteroyltri-L-glutamate + L-Methionine (R04405, EC 2.1.1.14). Catalysed by 5-methyltetrahydropteroyltriglutamate--homocysteine methyltransferase: AKN87_03815.

Reaction sequence 59 (genes listed for only part of it):
Step 1: D-Glyceraldehyde 3-phosphate + Pyruvate <=> 1-Deoxy-D-xylulose 5-phosphate. Pyruvate + D-Glyceraldehyde 3-phosphate <=> 1-Deoxy-D-xylulose 5-phosphate + CO2 (R05636, EC 2.2.1.7). Catalysed by 1-deoxy-D-xylulose-5-phosphate synthase: AKN87_03625.
Step 2: 1-Deoxy-D-xylulose 5-phosphate <=> 2-C-Methyl-D-erythritol 4-phosphate. 2-C-Methyl-D-erythritol 4-phosphate + NADP+ <=> 1-Deoxy-D-xylulose 5-phosphate + NADPH + H+ (R05688, EC 1.1.1.267). Catalysed by 1-deoxy-D-xylulose-5-phosphate reductoisomerase: AKN87_04035.
Step 3: 2-C-Methyl-D-erythritol 4-phosphate <=> 4-(Cytidine 5'-diphospho)-2-C-methyl-D-erythritol. 2-C-Methyl-D-erythritol 4-phosphate + CTP <=> 4-(Cytidine 5'-diphospho)-2-C-methyl-D-erythritol + Diphosphate (R05633, EC 2.7.7.60). Catalysed by 2-C-methyl-D-erythritol 4-phosphate cytidylyltransferase: AKN87_01310.
Step 4: 4-(Cytidine 5'-diphospho)-2-C-methyl-D-erythritol <=> 2-Phospho-4-(cytidine 5'-diphospho)-2-C-methyl-D-erythritol. 4-(Cytidine 5'-diphospho)-2-C-methyl-D-erythritol + ATP <=> 2-Phospho-4-(cytidine 5'-diphospho)-2-C-methyl-D-erythritol + ADP (R05634, EC 2.7.1.148). Catalysed by 4-diphosphocytidyl-2-C-methyl-D-erythritol kinase: AKN87_04175.
Step 5: 2-Phospho-4-(cytidine 5'-diphospho)-2-C-methyl-D-erythritol <=> 2-C-Methyl-D-erythritol 2,4-cyclodiphosphate. 2-Phospho-4-(cytidine 5'-diphospho)-2-C-methyl-D-erythritol <=> 2-C-Methyl-D-erythritol 2,4-cyclodiphosphate + CMP (R05637, EC 4.6.1.12). Catalysed by 2-C-methyl-D-erythritol 2,4-cyclodiphosphate synthase: ispF (AKN87_02925).
Step 6: 2-C-Methyl-D-erythritol 2,4-cyclodiphosphate <=> 1-Hydroxy-2-methyl-2-butenyl 4-diphosphate. 2-C-Methyl-D-erythritol 2,4-cyclodiphosphate + 2 Reduced ferredoxin <=> 1-Hydroxy-2-methyl-2-butenyl 4-diphosphate + H2O + 2 Oxidized ferredoxin (R08689, EC 1.17.7.1). Catalysed by (E)-4-hydroxy-3-methylbut-2-enyl-diphosphate synthase: AKN87_11760. Alternatively: 1-Hydroxy-2-methyl-2-butenyl 4-diphosphate + H2O + Oxidized flavodoxin <=> 2-C-Methyl-D-erythritol 2,4-cyclodiphosphate + Reduced flavodoxin (R10859, EC 1.17.7.3). Catalysed by (E)-4-hydroxy-3-methylbut-2-enyl-diphosphate synthase: AKN87_11760.
Step 7: 1-Hydroxy-2-methyl-2-butenyl 4-diphosphate <=> Isopentenyl diphosphate. 1-Hydroxy-2-methyl-2-butenyl 4-diphosphate + 2 Reduced ferredoxin + 2 H+ <=> Isopentenyl diphosphate + 2 Oxidized ferredoxin + H2O (R05884, EC 1.17.7.4). Catalysed by 4-hydroxy-3-methylbut-2-en-1-yl diphosphate reductase: ispH (AKN87_10840).
Step 8: Isopentenyl diphosphate <=> Dimethylallyl diphosphate. Reaction R01123. No gene is listed for this step.

Reaction sequence 60 (genes listed for only part of it):
Step 1: Acetyl-CoA <=> Pyruvate. Reaction R01196 or R10866. No gene is listed for this step.
Step 2: Pyruvate <=> Phosphoenolpyruvate. ATP + Pyruvate + H2O <=> AMP + Phosphoenolpyruvate + Orthophosphate (R00199, EC 2.7.9.2). Catalysed by pyruvate, water dikinase: AKN87_05310.
Step 3: Phosphoenolpyruvate <=> Oxaloacetate. Orthophosphate + Oxaloacetate <=> H2O + Phosphoenolpyruvate + CO2 (R00345, EC 4.1.1.31). Catalysed by phosphoenolpyruvate carboxylase: AKN87_11255.
Step 4: Oxaloacetate <=> (S)-Malate. Reaction R00342. No gene is listed for this step.
Step 5: (S)-Malate <=> Fumarate. Reaction R01082 (AKN87_06840, AKN87_04355), as in step 9 of reaction sequence 2.
Step 6: Fumarate <=> Succinate. Reaction R02164 (sdhA, sdhB, AKN87_04750, AKN87_04745), as in step 8 of reaction sequence 2.
Step 7: Succinate <=> Succinyl-CoA. Reaction R00405 (AKN87_04710, sucC), as in step 7 of reaction sequence 2.
Step 8: Succinyl-CoA <=> 2-Oxoglutarate. Reaction R01197. No gene is listed for this step.
Step 9: 2-Oxoglutarate <=> Isocitrate. Reaction R00267 (AKN87_04940), as in step 3 of reaction sequence 2.
Step 10: Isocitrate <=> cis-Aconitate. Reaction R01900 (AKN87_02445), as in step 2 of reaction sequence 2.
Step 11: cis-Aconitate <=> Citrate. Reaction R01325 (AKN87_02445), as in step 2 of reaction sequence 2.
Step 12: Citrate <=> (3S)-Citryl-CoA. Reaction R01322. No gene is listed for this step.
Step 13: (3S)-Citryl-CoA <=> Oxaloacetate + Acetyl-CoA. Reaction R00354. No gene is listed for this step.

Reaction sequence 61 (genes listed for only part of it):
Step 1: Sulfur-carrier protein <=> Adenylyl-[sulfur-carrier protein]. Reaction R07459. No gene is listed for this step.
Step 2: Adenylyl-[sulfur-carrier protein] <=> Thiocarboxy-[sulfur-carrier protein]. [Enzyme]-S-sulfanylcysteine + Adenylyl-[sulfur-carrier protein] + Reduced acceptor <=> AMP + Thiocarboxy-[sulfur-carrier protein] + [Enzyme]-cysteine + Acceptor (R07461, EC 2.8.1.4). Catalysed by tRNA uracil 4-sulfurtransferase: AKN87_06885.
Step 3: New starting compound: L-Tyrosine <=> Iminoglycine. Reaction R10246. No gene is listed for this step.
Step 4: 1-Deoxy-D-xylulose 5-phosphate + Iminoglycine + Thiocarboxy-[sulfur-carrier protein] <=> 2-[(2R,5Z)-2-Carboxy-4-methylthiazol-5(2H)-ylidene]ethyl phosphate. 1-Deoxy-D-xylulose 5-phosphate + Iminoglycine + Thiocarboxy-[sulfur-carrier protein] <=> 2-[(2R,5Z)-2-Carboxy-4-methylthiazol-5(2H)-ylidene]ethyl phosphate + Sulfur-carrier protein + 2 H2O (R10247, EC 2.8.1.10). Catalysed by thiazole synthase: AKN87_07745, AKN87_08970.
Step 5: 2-[(2R,5Z)-2-Carboxy-4-methylthiazol-5(2H)-ylidene]ethyl phosphate <=> 2-(2-Carboxy-4-methylthiazol-5-yl)ethyl phosphate. Reaction R09977. No gene is listed for this step.
Step 6: New starting compound: Aminoimidazole ribotide <=> 4-Amino-2-methyl-5-(phosphooxymethyl)pyrimidine. Aminoimidazole ribotide + S-Adenosyl-L-methionine <=> 4-Amino-2-methyl-5-(phosphooxymethyl)pyrimidine + 5'-Deoxyadenosine + L-Methionine + Formate + CO (R03472, EC 4.1.99.17). Catalysed by phosphomethylpyrimidine synthase: AKN87_05745.
Step 7: 4-Amino-2-methyl-5-(phosphooxymethyl)pyrimidine <=> 4-Amino-5-hydroxymethyl-2-methylpyrimidine diphosphate. ATP + 4-Amino-2-methyl-5-(phosphooxymethyl)pyrimidine <=> ADP + 4-Amino-5-hydroxymethyl-2-methylpyrimidine diphosphate (R04509, EC 2.7.4.7). Catalysed by hydroxymethylpyrimidine/phosphomethylpyrimidine kinase: AKN87_00215.
Step 8: 4-Amino-5-hydroxymethyl-2-methylpyrimidine diphosphate + 2-(2-Carboxy-4-methylthiazol-5-yl)ethyl phosphate <=> Thiamin monophosphate. 4-Amino-5-hydroxymethyl-2-methylpyrimidine diphosphate + 2-(2-Carboxy-4-methylthiazol-5-yl)ethyl phosphate <=> Thiamin monophosphate + Diphosphate + CO2 (R10712, EC 2.5.1.3). Catalysed by thiamine-phosphate pyrophosphorylase: AKN87_00210.
Step 9: Thiamin monophosphate <=> Thiamin diphosphate. ATP + Thiamin monophosphate <=> ADP + Thiamin diphosphate (R00617, EC 2.7.4.16). Catalysed by thiamine-monophosphate kinase: AKN87_10470.

Reaction sequence 62:
Step 1: L-Glutamine <=> Carbamoyl phosphate. 2 ATP + L-Glutamine + HCO3- + H2O <=> 2 ADP + Orthophosphate + L-Glutamate + Carbamoyl phosphate (R00575, EC 6.3.5.5). Catalysed by carbamoyl-phosphate synthase large subunit: carB (AKN87_11565); carbamoyl-phosphate synthase small subunit: AKN87_11555.
Step 2: Carbamoyl phosphate <=> N-Carbamoyl-L-aspartate. Carbamoyl phosphate + L-Aspartate <=> Orthophosphate + N-Carbamoyl-L-aspartate (R01397, EC 2.1.3.2). Catalysed by aspartate carbamoyltransferase catalytic subunit: pyrB (AKN87_09435).
Step 3: N-Carbamoyl-L-aspartate <=> (S)-Dihydroorotate. (S)-Dihydroorotate + H2O <=> N-Carbamoyl-L-aspartate (R01993, EC 3.5.2.3). Catalysed by dihydroorotase: AKN87_02220, AKN87_09300, AKN87_09440.
Step 4: (S)-Dihydroorotate <=> Orotate. (S)-Dihydroorotate + Quinone <=> Orotate + Hydroquinone (R01868, EC 1.3.5.2). Catalysed by dihydroorotate dehydrogenase: AKN87_01365.
Step 5: Orotate + 5-Phospho-alpha-D-ribose 1-diphosphate <=> Orotidine 5'-phosphate. Orotidine 5'-phosphate + Diphosphate <=> Orotate + 5-Phospho-alpha-D-ribose 1-diphosphate (R01870, EC 2.4.2.10). Catalysed by orotate phosphoribosyltransferase: pyrE (AKN87_08225).
Step 6: Orotidine 5'-phosphate <=> UMP. Orotidine 5'-phosphate <=> UMP + CO2 (R00965, EC 4.1.1.23). Catalysed by orotidine-5'-phosphate decarboxylase: AKN87_04350.

Reaction sequence 63 (genes listed for only part of it):
Step 1: Acetyl-CoA + Oxaloacetate <=> Citrate. Reaction R00351 (gltA, AKN87_10530), as in step 1 of reaction sequence 2.
Step 2: Citrate <=> cis-Aconitate. Reaction R01325 (AKN87_02445), as in step 2 of reaction sequence 2.
Step 3: cis-Aconitate <=> Isocitrate. Reaction R01900 (AKN87_02445), as in step 2 of reaction sequence 2.
Step 4: Isocitrate <=> Glyoxylate. Isocitrate <=> Succinate + Glyoxylate (R00479, EC 4.1.3.1). Catalysed by isocitrate/methylisocitrate lyase: AKN87_05270.
Step 5: Acetyl-CoA + Glyoxylate <=> (S)-Malate. (S)-Malate + CoA <=> Acetyl-CoA + H2O + Glyoxylate (R00472, EC 2.3.3.9). Catalysed by malate synthase: AKN87_10230.
Step 6: (S)-Malate <=> Oxaloacetate. Reaction R00342. No gene is listed for this step.

Reaction sequence 64 (genes listed for only part of it):
Step 1: Sedoheptulose 7-phosphate <=> D-glycero-beta-D-manno-Heptose 7-phosphate (R05645, EC 5.3.1.28). Catalysed by D-sedoheptulose 7-phosphate isomerase: AKN87_11885.
Step 2: D-glycero-beta-D-manno-Heptose 7-phosphate <=> D-glycero-beta-D-manno-Heptose 1,7-bisphosphate. ATP + D-glycero-beta-D-manno-Heptose 7-phosphate <=> ADP + D-glycero-beta-D-manno-Heptose 1,7-bisphosphate (R05646, EC 2.7.1.167). Catalysed by D-beta-D-heptose 7-phosphate kinase / D-beta-D-heptose 1-phosphate adenosyltransferase: AKN87_10380.
Step 3: D-glycero-beta-D-manno-Heptose 1,7-bisphosphate <=> D-glycero-beta-D-manno-Heptose 1-phosphate. D-glycero-beta-D-manno-Heptose 1,7-bisphosphate + H2O <=> D-glycero-beta-D-manno-Heptose 1-phosphate + Orthophosphate (R05647, EC 3.1.3.82). Catalysed by D-glycero-D-manno-heptose 1,7-bisphosphate phosphatase: AKN87_09580.
Step 4: D-glycero-beta-D-manno-Heptose 1-phosphate <=> ADP-D-glycero-beta-D-manno-heptose. ATP + D-glycero-beta-D-manno-Heptose 1-phosphate <=> Diphosphate + ADP-D-glycero-beta-D-manno-heptose (R05644, EC 2.7.7.70). Catalysed by D-beta-D-heptose 7-phosphate kinase / D-beta-D-heptose 1-phosphate adenosyltransferase: AKN87_10380.
Step 5: ADP-D-glycero-beta-D-manno-heptose <=> ADP-L-glycero-beta-D-manno-heptose. Reaction R05176. No gene is listed for this step.

Reaction sequence 65 (genes listed for only part of it):
Step 1: L-Valine <=> 3-Methyl-2-oxobutanoic acid. Reaction R01214. No gene is listed for this step.
Step 2: 3-Methyl-2-oxobutanoic acid <=> 2-Dehydropantoate. 5,10-Methylenetetrahydrofolate + 3-Methyl-2-oxobutanoic acid + H2O <=> Tetrahydrofolate + 2-Dehydropantoate (R01226, EC 2.1.2.11). Catalysed by 3-methyl-2-oxobutanoate hydroxymethyltransferase: panB (AKN87_05850).
Step 3: 2-Dehydropantoate <=> (R)-Pantoate. (R)-Pantoate + NADP+ <=> 2-Dehydropantoate + NADPH + H+ (R02472, EC 1.1.1.169). Catalysed by 2-dehydropantoate 2-reductase: AKN87_00405, AKN87_02360.
Step 4: New starting compound: L-Aspartate <=> beta-Alanine. L-Aspartate <=> beta-Alanine + CO2 (R00489, EC 4.1.1.11). Catalysed by aspartate 1-decarboxylase: AKN87_05860.
Step 5: (R)-Pantoate + beta-Alanine <=> Pantothenate. ATP + (R)-Pantoate + beta-Alanine <=> AMP + Diphosphate + Pantothenate (R02473, EC 6.3.2.1). Catalysed by pantoate--beta-alanine ligase: AKN87_05855.

Reaction sequence 66 (genes listed for only part of it):
Step 1: AMP <=> IMP. Reaction R00181. No gene is listed for this step.
Step 2: IMP <=> Inosine. IMP + H2O <=> Inosine + Orthophosphate (R01126, EC 3.1.3.5, 3.1.3.-). Catalysed by 5'-nucleotidase: AKN87_02820; 5'/3'-nucleotidase: AKN87_02915; GMP/IMP 5'-nucleotidase: AKN87_09465.
Step 3: From the substrate of step 1: AMP <=> Adenosine. AMP + H2O <=> Adenosine + Orthophosphate (R00183, EC 3.1.3.5). Catalysed by 5'-nucleotidase: AKN87_02820; 5'/3'-nucleotidase: AKN87_02915.
Step 4: Adenosine <=> Inosine. Adenosine + H2O <=> Inosine + Ammonia (R01560, EC 3.5.4.4). Catalysed by adenosine deaminase: AKN87_07445; purine-nucleoside/S-methyl-5'-thioadenosine phosphorylase / adenosine deaminase: AKN87_06805.
Step 5: Inosine <=> Hypoxanthine. Inosine + Orthophosphate <=> Hypoxanthine + alpha-D-Ribose 1-phosphate (R01863, EC 2.4.2.1). Catalysed by purine-nucleoside/S-methyl-5'-thioadenosine phosphorylase / adenosine deaminase: AKN87_06805.

This pathway is Metabolic pathways - Thiopseudomonas alkaliphila.
KEGG pathway pbb01100
